Membrane Lipid Metabolism in an organism or community that the file does not name
Subsystem of Strepto (27410/group-assignment-2021-Group-69420-lycopene-production-in-S.cerevisiae), a genome-scale metabolic model of an organism or community that the file does not name. It holds 56 reactions and 37 genes.
The model file names no subsystems; reactions are grouped by the subsystem or pathway that their identifiers have in BiGG, VMH, KEGG or MetaCyc, so a group may be only a fragment of its pathway.

1. Acyl-CoA dehydrogenase (butanoyl-CoA) (ACOAD1f), EC 1.3.99.3
   Butanoyl-CoA + FAD <-> Crotonoyl-CoA + FADH2  (cytosol)
   Genes: WP_003973037.1 or WP_003975141.1 or WP_003975760.1 or WP_011027007.1 or WP_011027647.1 or WP_011027926.1 or WP_011030944.1

2. 3-hydroxyacyl-CoA dehydratase (3-hydroxybutanoyl-CoA) (ECOAH1), EC 4.2.1.55
   (S)-3-Hydroxybutanoyl-CoA <-> Crotonoyl-CoA + H2O  (cytosol)
   Genes: WP_011027055.1 or WP_011029956.1 or WP_011030081.1 or WP_011030262.1 or WP_011030602.1

3. Acyl-CoA dehydrogenase (hexanoyl-CoA) (ACOAD2f), EC 1.3.99.3
   FAD + Hexanoyl-CoA (n-C6:0CoA) <-> FADH2 + Trans-Hex-2-enoyl-CoA  (cytosol)
   Genes: WP_003973037.1 or WP_003975141.1 or WP_003975760.1 or WP_011027007.1 or WP_011027647.1 or WP_011027926.1 or WP_011030944.1

4. 3-hydroxyacyl-CoA dehydratase (3-hydroxyhexanoyl-CoA) (ECOAH2), EC 4.2.1.74
   (S)-3-Hydroxyhexanoyl-CoA <-> H2O + Trans-Hex-2-enoyl-CoA  (cytosol)
   Genes: WP_011027055.1 or WP_011028003.1 or WP_011029956.1 or WP_011030081.1 or WP_011030262.1 or WP_011030602.1

5. Acyl-CoA dehydrogenase (octanoyl-CoA) (ACOAD3f), EC 1.3.99.3
   FAD + Octanoyl-CoA (n-C8:0CoA) <-> FADH2 + Trans-Oct-2-enoyl-CoA  (cytosol)
   Genes: WP_003973037.1 or WP_003975141.1 or WP_003975760.1 or WP_011027007.1 or WP_011027647.1 or WP_011027926.1

6. 3-hydroxyacyl-CoA dehydratase (3-hydroxyoctanoyl-CoA) (ECOAH3), EC 4.2.1.74
   (S)-3-Hydroxyoctanoyl-CoA <-> H2O + Trans-Oct-2-enoyl-CoA  (cytosol)
   Genes: WP_011027055.1 or WP_011028003.1 or WP_011029956.1 or WP_011030081.1 or WP_011030262.1 or WP_011030602.1

7. Acyl-CoA dehydrogenase (dodecanoyl-CoA) (ACOAD5f), EC 1.3.99.3
   Dodecanoyl-CoA (n-C12:0CoA) + FAD -> Trans-Dodec-2-enoyl-CoA + FADH2  (cytosol)
   Genes: WP_003973037.1 or WP_003975141.1 or WP_003975760.1 or WP_011027007.1 or WP_011027647.1 or WP_011027926.1

8. 3-hydroxyacyl-CoA dehydratase (3-hydroxydodecanoyl-CoA) (ECOAH5), EC 4.2.1.74
   (S)-3-Hydroxydodecanoyl-CoA <-> Trans-Dodec-2-enoyl-CoA + H2O  (cytosol)
   Genes: WP_011027055.1 or WP_011030081.1 or WP_011030262.1 or WP_011030602.1

9. Acyl-CoA dehydrogenase (tetradecanoyl-CoA) (ACOAD6f), EC 1.3.99.3
   FAD + Tetradecanoyl-CoA (n-C14:0CoA) <-> FADH2 + Trans-Tetradec-2-enoyl-CoA  (cytosol)
   Genes: WP_003973037.1 or WP_003975141.1 or WP_003975760.1 or WP_011027007.1 or WP_011027647.1 or WP_011027926.1

10. 3-cis-2-trans-enoyl-CoA isomerase (CTECOAI6), EC 5.3.3.8
   Tetradecenoyl-CoA (n-C14:1CoA) <-> Trans-Tetradec-2-enoyl-CoA  (cytosol)
   Genes: WP_011027055.1 or WP_011030081.1 or WP_011030262.1

11. 3-hydroxyacyl-CoA dehydratase (3-hydroxytetradecanoyl-CoA) (ECOAH6), EC 4.2.1.74
   (S)-3-Hydroxytetradecanoyl-CoA <-> H2O + Trans-Tetradec-2-enoyl-CoA  (cytosol)
   Genes: WP_011027055.1 or WP_011028003.1 or WP_011029956.1 or WP_011030081.1 or WP_011030262.1 or WP_011030602.1

12. Acyl-CoA dehydrogenase (octadecanoyl-CoA) (ACOAD8f)
   FAD + Stearoyl-CoA (n-C18:0CoA) <-> FADH2 + Trans-Octadec-2-enoyl-CoA  (cytosol)
   Genes: WP_003973037.1 or WP_003975141.1 or WP_003975760.1 or WP_011027007.1 or WP_011027647.1 or WP_011027926.1

13. 3-cis-2-trans-enoyl-CoA isomerase (CTECOAI8), EC 5.3.3.8
   Octadecenoyl-CoA (n-C18:1CoA) <-> Trans-Octadec-2-enoyl-CoA  (cytosol)
   Genes: WP_011027055.1 or WP_011030081.1 or WP_011030262.1

14. 3-hydroxyacyl-CoA dehydratase (3-hydroxyoctadecanoyl-CoA) (ECOAH8), EC 4.2.1.134
   (S)-3-Hydroxyoctadecanoyl-CoA <-> H2O + Trans-Octadec-2-enoyl-CoA  (cytosol)
   Genes: WP_011027055.1 or WP_011030081.1 or WP_011030262.1 or WP_011030602.1

15. 3-cis-2-trans-enoyl-CoA isomerase (CTECOAI7), EC 5.3.3.8
   Hexadecenoyl-CoA (n-C16:1CoA) <-> Trans-Hexadec-2-enoyl-CoA  (cytosol)
   Genes: WP_011027055.1 or WP_011030081.1 or WP_011030262.1

16. Acyl-CoA dehydrogenase (hexadecanoyl-CoA) (ACOAD7f), EC 1.3.99.3
   FAD + Palmitoyl-CoA (n-C16:0CoA) <-> FADH2 + Trans-Hexadec-2-enoyl-CoA  (cytosol)
   Genes: WP_003973037.1 or WP_003975141.1 or WP_003975760.1 or WP_011027007.1 or WP_011027647.1 or WP_011027926.1

17. 3-hydroxyacyl-CoA dehydratase (3-hydroxyhexadecanoyl-CoA) (ECOAH7), EC 4.2.1.74
   (S)-3-Hydroxyhexadecanoyl-CoA <-> H2O + Trans-Hexadec-2-enoyl-CoA  (cytosol)
   Genes: WP_011027055.1 or WP_011028003.1 or WP_011029956.1 or WP_011030081.1 or WP_011030262.1 or WP_011030602.1

18. Acetyl-CoA C-acetyltransferase (ACACT1r), EC 2.3.1.9
   2 Acetyl-CoA <-> Acetoacetyl-CoA + CoA  (cytosol)
   Genes: WP_003972178.1 or WP_003974447.1 or WP_003975732.1 or WP_011027721.1 or WP_011030221.1 or WP_011031183.1

19. 3-hydroxyacyl-CoA dehydrogenase (acetoacetyl-CoA) (HACD1), EC 1.1.1.35
   Acetoacetyl-CoA + H+ + NADH <-> (S)-3-Hydroxybutanoyl-CoA + NAD+  (cytosol)
   Genes: WP_011030215.1 or WP_011030602.1 or WP_011030948.1

20. 3-hydroxyacyl-CoA dehydrogenase (acetoacetyl-CoA) (HACD1i), EC 1.1.1.35
   (S)-3-Hydroxybutanoyl-CoA + NAD+ -> Acetoacetyl-CoA + H+ + NADH  (cytosol)
   Genes: WP_011030602.1

21. 3-ketoacyl-CoA thiolase (KAT1), EC 2.3.1.9
   Acetoacetyl-CoA + CoA -> 2 Acetyl-CoA  (cytosol)
   Genes: WP_003974447.1 or WP_011027721.1

22. Acetyl-CoA C-acyltransferase (butanoyl-CoA) (r) (ACACT2r), EC 2.3.1.9
   Acetyl-CoA + Butanoyl-CoA <-> 3-Oxohexanoyl-CoA + CoA  (cytosol)
   Genes: WP_003974447.1 or WP_003975732.1 or WP_011027721.1 or WP_011031183.1

23. 3-hydroxyacyl-CoA dehydrogenase (3-oxohexanoyl-CoA) (HACD2), EC 1.1.1.35
   3-Oxohexanoyl-CoA + H+ + NADH <-> (S)-3-Hydroxyhexanoyl-CoA + NAD+  (cytosol)
   Genes: WP_011030215.1 or WP_011030602.1 or WP_011030948.1

24. 3-hydroxyacyl-CoA dehydrogenase (3-oxohexanoyl-CoA) (HACD2i), EC 1.1.1.35
   (S)-3-Hydroxyhexanoyl-CoA + NAD+ -> 3-Oxohexanoyl-CoA + H+ + NADH  (cytosol)
   Genes: WP_011030602.1

25. Acetyl-CoA C-acyltransferase (hexanoyl-CoA) (r) (ACACT3r), EC 2.3.1.9
   Acetyl-CoA + Hexanoyl-CoA (n-C6:0CoA) <-> 3-Oxooctanoyl-CoA + CoA  (cytosol)
   Genes: WP_003974447.1 or WP_003975732.1 or WP_011027721.1 or WP_011031183.1

26. 3-hydroxyacyl-CoA dehydrogenase (3-oxooctanoyl-CoA) (HACD3), EC 1.1.1.35
   3-Oxooctanoyl-CoA + H+ + NADH <-> (S)-3-Hydroxyoctanoyl-CoA + NAD+  (cytosol)
   Genes: WP_011030215.1 or WP_011030602.1 or WP_011030948.1

27. 3-hydroxyacyl-CoA dehydrogenase (3-oxooctanoyl-CoA) (HACD3i), EC 1.1.1.35
   (S)-3-Hydroxyoctanoyl-CoA + NAD+ -> 3-Oxooctanoyl-CoA + H+ + NADH  (cytosol)
   Genes: WP_011030602.1

28. Acetyl-CoA C-acyltransferase (octanoyl-CoA) (r) (ACACT4r), EC 2.3.1.9
   Acetyl-CoA + Octanoyl-CoA (n-C8:0CoA) <-> 3-Oxodecanoyl-CoA + CoA  (cytosol)
   Genes: WP_003974447.1 or WP_003975732.1 or WP_011027721.1 or WP_011031183.1

29. 3-hydroxyacyl-CoA dehydrogenase (3-oxodecanoyl-CoA) (HACD4), EC 1.1.1.35
   3-Oxodecanoyl-CoA + H+ + NADH <-> (S)-3-Hydroxydecanoyl-CoA + NAD+  (cytosol)
   Genes: WP_011030215.1 or WP_011030602.1 or WP_011030948.1

30. 3-hydroxyacyl-CoA dehydratase (3-hydroxydecanoyl-CoA) (ECOAH4), EC 4.2.1.74
   (S)-3-Hydroxydecanoyl-CoA <-> Trans-Dec-2-enoyl-CoA + H2O  (cytosol)
   Genes: WP_011027055.1 or WP_011028003.1 or WP_011029956.1 or WP_011030081.1 or WP_011030262.1 or WP_011030602.1

31. Acyl-CoA dehydrogenase (decanoyl-CoA) (ACOAD4f), EC 1.3.99.3
   Decanoyl-CoA (n-C10:0CoA) + FAD <-> Trans-Dec-2-enoyl-CoA + FADH2  (cytosol)
   Genes: WP_003973037.1 or WP_003975141.1 or WP_003975760.1 or WP_011027007.1 or WP_011027647.1 or WP_011027926.1

32. 3-hydroxyacyl-CoA dehydrogenase (3-oxodecanoyl-CoA) (HACD4i), EC 1.1.1.35
   (S)-3-Hydroxydecanoyl-CoA + NAD+ -> 3-Oxodecanoyl-CoA + H+ + NADH  (cytosol)
   Genes: WP_011030602.1

33. Acetyl-CoA C-acyltransferase (dodecanoyl-CoA) (r) (ACACT6r), EC 2.3.1.9
   Acetyl-CoA + Dodecanoyl-CoA (n-C12:0CoA) <-> 3-Oxotetradecanoyl-CoA + CoA  (cytosol)
   Genes: WP_003974447.1 or WP_011027721.1 or WP_011031183.1

34. 3-hydroxyacyl-CoA dehydrogenase (3-oxotetradecanoyl-CoA) (HACD6), EC 1.1.1.35
   3-Oxotetradecanoyl-CoA + H+ + NADH <-> (S)-3-Hydroxytetradecanoyl-CoA + NAD+  (cytosol)
   Genes: WP_011030215.1 or WP_011030602.1 or WP_011030948.1

35. 3-hydroxyacyl-CoA dehydrogenase (3-oxotetradecanoyl-CoA) (HACD6i), EC 1.1.1.35
   (S)-3-Hydroxytetradecanoyl-CoA + NAD+ -> 3-Oxotetradecanoyl-CoA + H+ + NADH  (cytosol)
   Genes: WP_011030602.1

36. Acetyl-CoA C-acyltransferase (tetradecanoyl-CoA) (r) (ACACT7r), EC 2.3.1.9
   Acetyl-CoA + Tetradecanoyl-CoA (n-C14:0CoA) <-> 3-Oxohexadecanoyl-CoA + CoA  (cytosol)
   Genes: WP_003974447.1 or WP_003975732.1 or WP_011027721.1 or WP_011031183.1

37. 3-hydroxyacyl-CoA dehydrogenase (3-oxohexadecanoyl-CoA) (HACD7), EC 1.1.1.35
   3-Oxohexadecanoyl-CoA + H+ + NADH <-> (S)-3-Hydroxyhexadecanoyl-CoA + NAD+  (cytosol)
   Genes: WP_011030215.1 or WP_011030602.1 or WP_011030948.1

38. 3-hydroxyacyl-CoA dehydrogenase (3-oxohexadecanoyl-CoA) (HACD7i), EC 1.1.1.35
   (S)-3-Hydroxyhexadecanoyl-CoA + NAD+ -> 3-Oxohexadecanoyl-CoA + H+ + NADH  (cytosol)
   Genes: WP_011030602.1

39. Acetyl-CoA acyltransferase (hexadecanoyl-CoA), (r) (ACACT8r)
   3-Oxooctadecanoyl-CoA + CoA <-> Acetyl-CoA + Palmitoyl-CoA (n-C16:0CoA)  (cytosol)
   Genes: WP_003974447.1 or WP_011027721.1 or WP_011031183.1

40. Acetyl-CoA carboxylase (ACCOAC), EC 6.4.1.2
   Acetyl-CoA + ATP + Bicarbonate -> ADP + H+ + Malonyl-CoA + Phosphate  (cytosol)
   Genes: WP_003973461.1 or WP_011029952.1 or (WP_011028357.1 and WP_011029952.1)

41. Malonyl-CoA-ACP transacylase (MCOATA), EC 2.3.1.86
   Acyl carrier protein + Malonyl-CoA <-> CoA + Malonyl-[acyl-carrier protein]  (cytosol)
   Genes: WP_003976417.1 or WP_003978314.1 or WP_011028322.1 or WP_011029785.1

42. Fatty acid biosynthesis (n-C12:0) (C120SN)
   Acetoacetyl-ACP + 14 H+ + 4 Malonyl-[acyl-carrier protein] + 10 NADPH -> 4 Acyl carrier protein + 4 CO2 + Dodecanoyl-ACP (n-C12:0ACP) + 5 H2O + 10 NADP+  (cytosol)
   Genes: WP_003973892.1 or (WP_003973892.1 and WP_011028323.1)

43. Acetyl-CoA ACP transacylase (ACOATA), EC 2.3.1.86
   Acyl carrier protein + Acetyl-CoA <-> Acetyl-ACP + CoA  (cytosol)
   Genes: WP_003975567.1 or WP_003976417.1 or WP_007445820.1 or WP_011028856.1 or WP_011029785.1 or WP_011030513.1 or WP_011030514.1 or (WP_003975567.1 and WP_003978314.1)

44. Beta-ketoacyl-ACP synthase (KAS14), EC 2.3.1.86
   Acetyl-ACP + H+ + Malonyl-[acyl-carrier protein] -> Acyl carrier protein + Acetoacetyl-ACP + CO2  (cytosol)
   Genes: WP_011027653.1 or WP_011028323.1 or WP_011028856.1 or WP_011030513.1 or WP_011030514.1 or (WP_003975567.1 and WP_011030513.1)

45. Fatty acid biosynthesis (n-C14:0) (C140SN)
   Acetoacetyl-ACP + 17 H+ + 5 Malonyl-[acyl-carrier protein] + 12 NADPH -> 5 Acyl carrier protein + 5 CO2 + 6 H2O + Myristoyl-ACP (n-C14:0ACP) + 12 NADP+  (cytosol)
   Genes: WP_003973892.1 or WP_011029480.1 or (WP_003973892.1 and WP_011028323.1)

46. Fatty acid biosynthesis (n-C14:1) (C141SN)
   Acetoacetyl-ACP + 16 H+ + 5 Malonyl-[acyl-carrier protein] + 11 NADPH -> 5 Acyl carrier protein + 5 CO2 + 6 H2O + 11 NADP+ + Cis-tetradec-7-enoyl-[acyl-carrier protein] (n-C14:1)  (cytosol)
   Genes: WP_003973892.1

47. Fatty acid biosynthesis (n-C16:0) (C160SN)
   Acetoacetyl-ACP + 20 H+ + 6 Malonyl-[acyl-carrier protein] + 14 NADPH -> 6 Acyl carrier protein + 6 CO2 + 7 H2O + 14 NADP+ + Palmitoyl-ACP (n-C16:0ACP)  (cytosol)
   Genes: WP_003973892.1 or WP_011029480.1 or (WP_003973892.1 and WP_011028323.1)

48. Fatty acid biosynthesis (n-C16:1) (C161SN)
   Acetoacetyl-ACP + 19 H+ + 6 Malonyl-[acyl-carrier protein] + 13 NADPH -> 6 Acyl carrier protein + 6 CO2 + 7 H2O + Cis-hexadec-9-enoyl-[acyl-carrier protein] (n-C16:1) + 13 NADP+  (cytosol)
   Genes: WP_003973892.1

49. Fatty acid biosynthesis (n-C18:1) (C181SN)
   Acetoacetyl-ACP + 22 H+ + 7 Malonyl-[acyl-carrier protein] + 15 NADPH -> 7 Acyl carrier protein + 7 CO2 + 8 H2O + 15 NADP+ + Cis-octadec-11-enoyl-[acyl-carrier protein] (n-C18:1)  (cytosol)
   Genes: WP_011029480.1 or (WP_003973892.1 and WP_011028323.1)

50. Beta-ketoacyl-ACP synthase (2) (KAS15), EC 2.3.1.180
   Acetyl-CoA + H+ + Malonyl-[acyl-carrier protein] -> Acetoacetyl-ACP + CO2 + CoA  (cytosol)
   Genes: WP_003975567.1 or WP_007445820.1 or WP_011030513.1 or WP_011030514.1 or (WP_003975567.1 and WP_011030513.1)

51. Malonyl-ACP decarboxylase (MACPD), EC 4.1.1.87
   H+ + Malonyl-[acyl-carrier protein] -> Acetyl-ACP + CO2  (cytosol)
   Genes: WP_011030513.1 or WP_011030514.1

52. Acetyl-CoA C-acyltransferase (decanoyl-CoA) (r) (ACACT5r), EC 2.3.1.9
   3-Oxododecanoyl-CoA + CoA -> Acetyl-CoA + Decanoyl-CoA (n-C10:0CoA)  (cytosol)
   Genes: WP_003974447.1 or WP_011027721.1 or WP_011031183.1

53. 3-hydroxyacyl-CoA dehydrogenase (3-oxododecanoyl-CoA) (HACD5), EC 1.1.1.35
   3-Oxododecanoyl-CoA + H+ + NADH <-> (S)-3-Hydroxydodecanoyl-CoA + NAD+  (cytosol)
   Genes: WP_011030215.1 or WP_011030602.1 or WP_011030948.1

54. 3-hydroxyacyl-CoA dehydrogenase (3-oxododecanoyl-CoA) (HACD5i), EC 1.1.1.35
   (S)-3-Hydroxydodecanoyl-CoA + NAD+ -> 3-Oxododecanoyl-CoA + H+ + NADH  (cytosol)
   Genes: WP_011030602.1

55. 3-hydroxyacyl-CoA dehydrogenase (3-oxooctadecanoyl-CoA), peroxisomal (HACD8), EC 1.1.1.35
   3-Oxooctadecanoyl-CoA + H+ + NADH <-> (S)-3-Hydroxyoctadecanoyl-CoA + NAD+  (cytosol)
   Genes: WP_011030215.1 or WP_011030602.1 or WP_011030948.1

56. 3-hydroxyacyl-CoA dehydrogenase (3-oxooctadecanoyl-CoA) (HACD8i), EC 1.1.1.35
   (S)-3-Hydroxyoctadecanoyl-CoA + NAD+ -> 3-Oxooctadecanoyl-CoA + H+ + NADH  (cytosol)
   Genes: WP_011030602.1

Genes: WP_003972178.1, WP_003974447.1, WP_003975732.1, WP_011027721.1, WP_011030221.1, WP_011031183.1, WP_003973461.1, WP_011029952.1, WP_011028357.1, WP_003973037.1, WP_003975141.1, WP_003975760.1, WP_011027007.1, WP_011027647.1, WP_011027926.1, WP_011030944.1, WP_003975567.1, WP_003976417.1, WP_007445820.1, WP_011028856.1, WP_011029785.1, WP_011030513.1, WP_011030514.1, WP_003978314.1, WP_003973892.1, WP_011028323.1, WP_011029480.1, WP_011027055.1, WP_011030081.1, WP_011030262.1, WP_011029956.1, WP_011030602.1, WP_011028003.1, WP_011030215.1, WP_011030948.1, WP_011027653.1, WP_011028322.1